One subsystem of Parageobacillus thermoglucosidasius NCIMB 11955 genome-scale model (HaijiaoShi/BIM), a genome-scale metabolic model of Parageobacillus thermoglucosidasius: 5 reactions and 7 genes.

reaction | equation | compartment | EC | gene rule | PMID
L-Aspartic acid:oxygen oxidoreductase (deaminating) | Water + L-Aspartate + Oxygen -> Ammonium + H2O2 + Oxaloacetate | cytosol | 1.4.3.2, 1.4.3.16 | G_RTMO03769 | -
L-Aspartate:2-oxoglutarate aminotransferase | 2-Oxoglutarate + L-Aspartate <-> L-Glutamate + Oxaloacetate | cytosol | 2.6.1.1 | G_RTMO03310 or G_RTMO04309 | -
L-Phenylalanine:2-oxoglutarate aminotransferase | L-Phenylalanine + 2-Oxoglutarate <-> Phenylpyruvate + L-Glutamate | cytosol | 2.6.1.57, 2.6.1.5, 2.6.1.9, 2.6.1.1 | G_RTMO00246 or G_RTMO03134 or G_RTMO04309 or G_RTMO03795 or G_RTMO00859 or G_RTMO03310 | -
L-tyrosine:2-oxoglutarate aminotransferase | L-Glutamate + 3-(4-Hydroxyphenyl)pyruvate <-> 2-Oxoglutarate + L-Tyrosine | cytosol | 2.6.1.5, 2.6.1.57 | G_RTMO00246 or G_RTMO04309 or G_RTMO03795 or G_RTMO00859 or G_RTMO03134 or G_RTMO03310 | -
aromatic-amino-acid transaminase | L-Glutamate + 4-Methylthio-2-oxobutanoic -> 2-Oxoglutarate + L-Methionine | cytosol | 2.6.1.57 | G_RTMO00246 or G_RTMO00859 or G_RTMO03134 | -

Subsystem: 00950 - Isoquinoline alkaloid biosynthesis